Cyanoamino acid metabolism in Streptomyces leeuwenhoekii
Subsystem of 1437453.6 (emmamglass/ProbioticsAndWomensHealth), a genome-scale metabolic model of Streptomyces leeuwenhoekii. It holds 3 reactions and 24 genes.
The model file names no subsystems; reactions are grouped by the subsystem or pathway that their identifiers have in BiGG, VMH, KEGG or MetaCyc, so a group may be only a fragment of its pathway.
Gene identifiers with a prefix, such as sle:sle_61080, appear to be sequence matches in KEGG and can belong to other species.

1. (R)-Prunasin beta-D-glucohydrolase, EC 3.2.1.118
   H2O + (R)-Prunasin <=> Mandelonitrile + ALPHA-D-GLUCOSE  (cytosol)
   Genes: sle:sle_61080 or lxy:O159_27230 or sle:sle_60470 or sle:sle_59070 or sle:sle_66530 or cai:Caci_3845 or mfol:DXT68_14260 or samb:SAM23877_1082 or cphy:B5808_14730 or sle:sle_44450 or sle:sle_13970 or sle:sle_19980 or now:GBF35_11770 or sle:sle_66560 or cmi:CMM_0299 or sle:sle_04070 or sle:sle_61750 or sle:sle_44400 or pfla:Pflav_048140 or sle:sle_04120 or noa:BKM31_32915

2. amygdalin beta-glucosidase, EC 3.2.1.117
   (R)-Prunasin + ALPHA-D-GLUCOSE <=> (R)-Amygdalin + H2O  (cytosol)
   Genes: sle:sle_61080 or lxy:O159_27230 or sle:sle_60470 or sle:sle_59070 or sle:sle_66530 or cai:Caci_3845 or mfol:DXT68_14260 or samb:SAM23877_1082 or cphy:B5808_14730 or sle:sle_44450 or sle:sle_13970 or sle:sle_19980 or now:GBF35_11770 or sle:sle_66560 or cmi:CMM_0299 or sle:sle_04070 or sle:sle_61750 or sle:sle_44400 or pfla:Pflav_048140 or sle:sle_04120 or noa:BKM31_32915

3. (5-Glutamyl)-peptide:amino-acid 5-glutamyltransferase, EC 2.3.2.2
   L-3-Cyanoalanine + L-Glutamate <=> gamma-Glutamyl-beta-cyanoalanine + H2O  (cytosol)
   Genes: amd:AMED_0106 or sle:sle_13390 or sle:sle_13680

Genes: sle:sle_61080, lxy:O159_27230, sle:sle_60470, sle:sle_59070, sle:sle_66530, cai:Caci_3845, mfol:DXT68_14260, samb:SAM23877_1082, cphy:B5808_14730, sle:sle_44450, sle:sle_13970, sle:sle_19980, now:GBF35_11770, sle:sle_66560, cmi:CMM_0299, sle:sle_04070, sle:sle_61750, sle:sle_44400, pfla:Pflav_048140, sle:sle_04120, noa:BKM31_32915, amd:AMED_0106, sle:sle_13390, sle:sle_13680